A KEGG organism pathway
Organism: Acinetobacter baumannii TYTH-1 (Prokaryotes > Bacteria > other Gammaproteobacteria > Acinetobacter)
Genes are placed on KEGG's reference pathway by orthology. The organism may not use every step.

Reactions
  1-Hydroxymethylnaphthalene => 1-Naphthaldehyde. 1-Hydroxymethylnaphthalene + NAD+ <=> 1-Naphthaldehyde + NADH + H+ (R06917, EC 1.1.1.1). Catalysed by S-(hydroxymethyl)glutathione dehydrogenase / alcohol dehydrogenase: M3Q_2161; alcohol dehydrogenase: M3Q_2547.
  (2-Naphthyl)methanol => 2-Naphthaldehyde. (2-Naphthyl)methanol + NAD+ <=> 2-Naphthaldehyde + NADH + H+ (R06927, EC 1.1.1.1). Catalysed by S-(hydroxymethyl)glutathione dehydrogenase / alcohol dehydrogenase: M3Q_2161; alcohol dehydrogenase: M3Q_2547.

This pathway is Naphthalene degradation - Acinetobacter baumannii TYTH-1.
KEGG pathway abh00626
Class: Metabolism > Xenobiotics biodegradation and metabolism
